EMBL GEMs Clostridium aerotolerans DSM 5434: Arginine and proline metabolism
Organism: Clostridium aerotolerans DSM 5434
32 reactions and 26 genes.
The model file names no subsystems; reactions are grouped by the subsystem or pathway that their identifiers have in BiGG, VMH, KEGG or MetaCyc, so a group may be only a fragment of its pathway.

1. Acetylornithine deacetylase, EC 3.5.1.16
   N2-Acetyl-L-ornithine + H2O -> Acetate + Ornithine  (cytosol)
   Genes: WP_034597718.1

2. Ornithine carbamoyltransferase, EC 2.1.3.3
   Carbamoyl phosphate + Ornithine <-> L-Citrulline + H+ + Phosphate  (cytosol)
   Genes: WP_026890913.1 or WP_026892137.1

3. Argininosuccinate synthase, EC 6.3.4.5
   L-Aspartate + ATP + L-Citrulline -> AMP + N(omega)-(L-Arginino)succinate + H+ + Diphosphate  (cytosol)
   Genes: WP_026892478.1 or WP_026892482.1

4. Argininosuccinate lyase, EC 4.3.2.1
   N(omega)-(L-Arginino)succinate <-> L-Arginine + Fumarate  (cytosol)
   Genes: WP_026890615.1

5. Arginine decarboxylase, EC 4.1.1.19
   L-Arginine + H+ -> Agmatine + CO2  (cytosol)
   Genes: WP_026893256.1

6. Agmatinase, EC 3.5.3.11
   Agmatine + H2O -> Putrescine + Urea  (cytosol)

7. Putrescine Transaminase, EC 2.6.1.82
   2-Oxoglutarate + Putrescine -> 4-Aminobutanal + L-Glutamate  (cytosol)
   Genes: WP_026892280.1

8. N-acetylglutamate synthase, EC 2.3.1.1
   Acetyl-CoA + L-Glutamate -> N-Acetyl-L-glutamate + Coenzyme A + H+  (cytosol)
   Genes: WP_034599616.1

9. Acetylglutamate kinase, EC 2.7.2.8
   N-Acetyl-L-glutamate + ATP -> N-Acetyl-L-glutamyl 5-phosphate + ADP  (cytosol)
   Genes: WP_026892473.1

10. N-acetyl-g-glutamyl-phosphate reductase, EC 1.2.1.38
   N-Acetyl-L-glutamate 5-semialdehyde + Nicotinamide adenine dinucleotide phosphate + Phosphate <-> N-Acetyl-L-glutamyl 5-phosphate + H+ + Nicotinamide adenine dinucleotide phosphate - reduced  (cytosol)
   Genes: WP_026892477.1

11. Acetylornithine transaminase, EC 2.6.1.11
   N2-Acetyl-L-ornithine + 2-Oxoglutarate <-> N-Acetyl-L-glutamate 5-semialdehyde + L-Glutamate  (cytosol)
   Genes: WP_026892472.1

12. N-acetylornithine deacetylase
   N-Acetyl-L-glutamate 5-semialdehyde + H2O -> Acetate + L-Glutamate 5-semialdehyde  (cytosol)
   Genes: WP_034597718.1

13. L-glutamate 5-semialdehyde dehydratase (spontaneous)
   L-Glutamate 5-semialdehyde -> 1-Pyrroline-5-carboxylate + H+ + H2O  (cytosol)
   Genes: none (spontaneous)

14. Pyrroline-5-carboxylate reductase, EC 1.5.1.2
   1-Pyrroline-5-carboxylate + 2 H+ + Nicotinamide adenine dinucleotide phosphate - reduced -> Nicotinamide adenine dinucleotide phosphate + L-Proline  (cytosol)
   Genes: WP_026892852.1

15. Pyrroline-5-carboxylate reductase(nadh), EC 1.5.99.8
   1-Pyrroline-5-carboxylate + 2 H+ + Nicotinamide adenine dinucleotide - reduced -> Nicotinamide adenine dinucleotide + L-Proline  (cytosol)
   Genes: WP_026892852.1

16. Glutamate 5-kinase, EC 2.7.2.11
   ATP + L-Glutamate -> ADP + L-Glutamate 5-phosphate  (cytosol)
   Genes: WP_024835939.1

17. Glutamate-5-semialdehyde dehydrogenase, EC 1.2.1.41
   L-Glutamate 5-phosphate + H+ + Nicotinamide adenine dinucleotide phosphate - reduced -> L-Glutamate 5-semialdehyde + Nicotinamide adenine dinucleotide phosphate + Phosphate  (cytosol)
   Genes: WP_026891298.1

18. 2-keto-4-methylthiobutyrate transamination, EC 2.6.1.5, 2.6.1.57
   L-Glutamate + 2-keto-4-methylthiobutyrate -> 2-Oxoglutarate + L-Methionine  (cytosol)
   Genes: WP_026891182.1

19. 4-aminobutyrate transaminase, EC 2.6.1.19
   4-Aminobutanoate + 2-Oxoglutarate -> L-Glutamate + Succinic semialdehyde  (cytosol)
   Genes: WP_026890711.1 or WP_026892280.1 or WP_026892954.1

20. Succinate-semialdehyde dehydrogenase (NAD), EC 1.2.1.24
   H2O + Nicotinamide adenine dinucleotide + Succinic semialdehyde -> 2 H+ + Nicotinamide adenine dinucleotide - reduced + Succinate  (cytosol)
   Genes: WP_026890058.1

21. Succinate-semialdehyde dehydrogenase (NADP), EC 1.2.1.79
   H2O + Nicotinamide adenine dinucleotide phosphate + Succinic semialdehyde -> 2 H+ + Nicotinamide adenine dinucleotide phosphate - reduced + Succinate  (cytosol)
   Genes: WP_026890058.1

22. Ornithine transaminase, EC 2.6.1.13
   2-Oxoglutarate + Ornithine -> L-Glutamate + L-Glutamate 5-semialdehyde  (cytosol)
   Genes: WP_026892472.1

23. Spermidine synthase, EC 2.5.1.16
   S-Adenosylmethioninamine + Putrescine -> 5-Methylthioadenosine + H+ + Spermidine  (cytosol)
   Genes: WP_026893255.1

24. Methylthioadenosine nucleosidase, EC 3.2.2.9
   5-Methylthioadenosine + H2O -> 5-Methylthio-D-ribose + Adenine  (cytosol)
   Genes: WP_026892577.1

25. 5-methylthioribose kinase, EC 2.7.1.100
   5-Methylthio-D-ribose + ATP -> ADP + H+ + 5-Methylthio-5-deoxy-D-ribose 1-phosphate  (cytosol)
   Genes: WP_026892085.1

26. 5-methylthioribose-1-phosphate isomerase, EC 5.3.1.23
   5-Methylthio-5-deoxy-D-ribose 1-phosphate <-> 5-Methylthio-5-deoxy-D-ribulose 1-phosphate  (cytosol)
   Genes: WP_026892086.1

27. 5-Methylthio-5-deoxy-D-ribulose 1-phosphate dehydratase, EC 4.2.1.109
   5-Methylthio-5-deoxy-D-ribulose 1-phosphate -> H2O + 2,3-diketo-5-methylthio-1-phosphopentane  (cytosol)

28. 2,3-diketo-5-methylthio-1-phosphopentane degradation reaction
   H2O + O2 + 2,3-diketo-5-methylthio-1-phosphopentane -> Formate + 2 H+ + Phosphate + 2-keto-4-methylthiobutyrate  (cytosol)

29. Ornithine cyclodeaminase, EC 4.3.1.12
   Ornithine -> Ammonium + L-Proline  (cytosol)
   Genes: WP_026892294.1

30. Ornithine Decarboxylase, EC 4.1.1.17
   H+ + Ornithine -> CO2 + Putrescine  (cytosol)
   Genes: WP_026893256.1

31. Adenosylmethionine decarboxylase, EC 4.1.1.50
   S-Adenosyl-L-methionine + H+ -> S-Adenosylmethioninamine + CO2  (cytosol)

32. Carbamoyl-phosphate synthase (glutamine-hydrolysing), EC 6.3.5.5
   2 ATP + L-Glutamine + H2O + Bicarbonate -> 2 ADP + Carbamoyl phosphate + L-Glutamate + 2 H+ + Phosphate  (cytosol)
   Genes: WP_026891719.1 and WP_026891720.1

Genes: WP_026890711.1, WP_026892280.1, WP_026892954.1, WP_026892473.1, WP_034599616.1, WP_034597718.1, WP_026892472.1, WP_026892477.1, WP_026893256.1, WP_026890615.1, WP_026892478.1, WP_026892482.1, WP_026891719.1, WP_026891720.1, WP_026891298.1, WP_024835939.1, WP_026892577.1, WP_026892086.1, WP_026892085.1, WP_026890913.1, WP_026892137.1, WP_026892294.1, WP_026892852.1, WP_026893255.1, WP_026890058.1, WP_026891182.1